Triacylglycerol Degradation TG(18:2(9Z,12Z)/20:1(11Z)/18:1(11Z)) (SMP0013143, PW014007)

Organism: Arabidopsis thaliana
Category: Metabolite Pathway / Metabolic

Description
In higher plants, the primary seed storage reserve is triacylglycerol rather than carbohydrates. Thus, triacylglycerol degradation is an important pathway from which plants obtain energy for growth. First, triacylglycerol lipase, an enzyme localized to the oil body (storage vacuole) membrane, catalyzes the conversion of a triglyceride into a 1,2-diglyceride. Second, the predicted enzyme diglyceride lipase (coloured orange in the image) is theorized to catalyze the conversion of a 1,2-diglyceride iinto a 2-acylglycerol. Third, a 2-acylglycerol is spontaneously converted into a 1-monoglyceride. Fourth, acylhydrolase catalyzes the conversion of a 1-monoglyceride into glycerol. Fifth, glycerol kinase catalyzes the conversion of glycerol into glycerol 3-phosphate. Sixth, glycerol-3-phosphate dehydrogenase (coloured dark green in the image), localized to the mitochondrial inner membrane, catalyzes the conversion of glycerol 3-phosphate into glycerone phosphate.

Reactions and transport
1. Water + TG(18:2(9Z,12Z)/20:1(11Z)/18:1(11Z)) => Hydrogen Ion + cis-Vaccenic acid + DG(18:2(9Z,12Z)/20:1(11Z)/0:0); catalysed by triacylglycerol lipase (SDP1); EC 3.1.1.3
2. Water + DG(18:2(9Z,12Z)/20:1(11Z)/0:0) => Linoleic acid + Hydrogen Ion + MG(0:0/20:1(11Z)/0:0); catalysed by diglyceride lipase (?); EC 3.1.1.34/3.1.1.79
3. MG(0:0/20:1(11Z)/0:0) => MG(20:1(11Z)/0:0/0:0); spontaneous
4. Water + MG(20:1(11Z)/0:0/0:0) => Glycerol + Hydrogen Ion + 11Z-Eicosenoic acid; catalysed by acylhydrolase (DSEL); EC 3.1.1.23
5. Glycerol + Adenosine triphosphate <=> Adenosine diphosphate + Hydrogen Ion + Glycerol 3-phosphate; catalysed by glycerol kinase (NHO1); EC 2.7.1.30
6. Transport: Glycerol 3-phosphate [Cytosol] => Glycerol 3-phosphate [Mitochondrial Inner Membrane]; transporter: glycerol 3-phosphate transporter (?)
7. Glycerol 3-phosphate + an electron-transfer quinone => Glycerone phosphate + electron-transfer quinol; catalysed by glycerol-3-phosphate dehydrogenase (SDP6); EC 1.1.5.3

Linked pathways
diacylglycerol and triacylglycerol biosynthesis via TG(18:2(9Z,12Z)/20:1(11Z)/18:1(11Z))

Proteins
glycerol kinase (NHO1, Q9M8L4); acylhydrolase (DSEL, O49523); glycerol 3-phosphate transporter (?, Z0Z000); glycerol-3-phosphate dehydrogenase (SDP6, Q9SS48); diglyceride lipase (?, Z0Z000); triacylglycerol lipase (SDP1, Q9LZA6)

Metabolites
11Z-Eicosenoic acid; Adenosine diphosphate; Adenosine triphosphate; DG(18:2(9Z,12Z)/20:1(11Z)/0:0); Glycerol; Glycerol 3-phosphate; Glycerone phosphate; Hydrogen Ion; Linoleic acid; MG(0:0/20:1(11Z)/0:0); MG(20:1(11Z)/0:0/0:0); TG(18:2(9Z,12Z)/20:1(11Z)/18:1(11Z)); Water; an electron-transfer quinone; cis-Vaccenic acid; electron-transfer quinol

References
PMID 22303259, PMID 21477884, PMID 14756771, PMID 12586344, PMID 11130712, PMID 27862469, PMID 11130713